One subsystem of 85698.0 (lanl/friendlyNets), a genome-scale metabolic model of Achromobacter xylosoxidans: 7 reactions and 7 genes.
The model file names no subsystems; reactions are grouped by the subsystem or pathway that their identifiers have in BiGG, VMH, KEGG or MetaCyc, so a group may be only a fragment of its pathway.

1. nitric-oxide:oxidized azurin oxidoreductase, EC 1.7.2.1
   NO + Oxidized azurin + H2O <-> Reduced azurin + 2 H+ + Nitrite  (cytosol)
   Genes: nirK [WP_006384283.1]

2. ammonium-hydroxide:NADP+ oxidoreductase, EC 1.6.6.-, 1.7.1.15, 1.7.1.4
   3 NADH + 5 H+ + Nitrite -> 2 H2O + 3 NAD + NH3  (cytosol)
   Genes: WP_112957952.1 and WP_112957951.1 and WP_024070305.1

3. Nitrite reductase (NAD(P)H), EC 1.7.1.4
   3 NADPH + 5 H+ + Nitrite -> 2 H2O + 3 NADP + NH3  (cytosol)
   Genes: WP_024070305.1 or WP_112957951.1

4. nitric-oxide:ferricytochrome-c oxidoreductase, EC 1.7.2.1
   H2O + Cytochrome c3+ + NO <-> 2 H+ + Nitrite + Cytochrome c2+  (cytosol)
   Genes: nirK [WP_006384283.1]

5. carbonate hydro-lyase (carbon-dioxide-forming), EC 4.2.1.1
   H+ + H2CO3 <-> H2O + CO2  (cytosol)
   Genes: I6I48_RS01950 [WP_006390028.1] or WP_020927840.1

6. Cyanate C-N-lyase, EC 4.2.1.104
   Cyanate + H+ + H2CO3 <-> Carbamate + CO2  (cytosol)
   Genes: WP_035182322.1

7. carbamate hydro-lyase, EC 3.5.1.110, 4.2.1.104
   2 H+ + Carbamate -> CO2 + NH3  (cytosol)

Genes: WP_112957952.1, WP_112957951.1, WP_024070305.1, nirK, I6I48_RS01950, WP_020927840.1, WP_035182322.1

Subsystem: Nitrogen metabolism